A KEGG organism pathway
Organism: Leptospirillum ferriphilum ML-04 (Prokaryotes > Bacteria > Nitrospirota > Leptospirillum) (part 1 of 5)
Derived from the reference map by orthology, which does not show that the pathway is active here.

## Reaction sequence 1
1. Acetyl-[acyl-carrier protein] + Malonyl-[acyl-carrier protein] <=> Acetoacetyl-[acp]. Acetyl-[acyl-carrier protein] + Malonyl-[acyl-carrier protein] <=> Acetoacetyl-[acp] + CO2 + Acyl-carrier protein (R04355, EC 2.3.1.179). Catalysed by 3-oxoacyl-[acyl-carrier-protein] synthase II: LFML04_2129.
2. Acetoacetyl-[acp] <=> (3R)-3-Hydroxybutanoyl-[acyl-carrier protein]. (3R)-3-Hydroxybutanoyl-[acyl-carrier protein] + NADP+ <=> Acetoacetyl-[acp] + NADPH + H+ (R04533, EC 1.1.1.100). Catalysed by 3-oxoacyl-[acyl-carrier protein] reductase: LFML04_2131.
3. (3R)-3-Hydroxybutanoyl-[acyl-carrier protein] <=> But-2-enoyl-[acyl-carrier protein]. (3R)-3-Hydroxybutanoyl-[acyl-carrier protein] <=> But-2-enoyl-[acyl-carrier protein] + H2O (R04428, EC 4.2.1.59). Catalysed by 3-hydroxyacyl-[acyl-carrier-protein] dehydratase: LFML04_1219.
4. But-2-enoyl-[acyl-carrier protein] <=> Butyryl-[acp]. Butyryl-[acp] + NAD+ <=> But-2-enoyl-[acyl-carrier protein] + NADH + H+ (R04429, EC 1.3.1.9). Catalysed by enoyl-[acyl-carrier protein] reductase I: LFML04_1072. Alternatively: Butyryl-[acp] + NADP+ <=> But-2-enoyl-[acyl-carrier protein] + NADPH + H+ (R04430, EC 1.3.1.10). Catalysed by enoyl-[acyl-carrier protein] reductase I: LFML04_1072.
5. Butyryl-[acp] + Malonyl-[acyl-carrier protein] <=> 3-Oxohexanoyl-[acp]. Butyryl-[acp] + Malonyl-[acyl-carrier protein] <=> 3-Oxohexanoyl-[acp] + CO2 + Acyl-carrier protein (R04952, EC 2.3.1.179). Catalysed by 3-oxoacyl-[acyl-carrier-protein] synthase II: LFML04_2129.
6. 3-Oxohexanoyl-[acp] <=> (3R)-3-Hydroxyhexanoyl-[acyl-carrier protein]. (3R)-3-Hydroxyhexanoyl-[acyl-carrier protein] + NADP+ <=> 3-Oxohexanoyl-[acp] + NADPH + H+ (R04953, EC 1.1.1.100). Catalysed by 3-oxoacyl-[acyl-carrier protein] reductase: LFML04_2131.
7. (3R)-3-Hydroxyhexanoyl-[acyl-carrier protein] <=> trans-Hex-2-enoyl-[acp]. (3R)-3-Hydroxyhexanoyl-[acyl-carrier protein] <=> trans-Hex-2-enoyl-[acp] + H2O (R04954, EC 4.2.1.59). Catalysed by 3-hydroxyacyl-[acyl-carrier-protein] dehydratase: LFML04_1219.
8. trans-Hex-2-enoyl-[acp] <=> Hexanoyl-[acp]. Hexanoyl-[acp] + NAD+ <=> trans-Hex-2-enoyl-[acp] + NADH + H+ (R04955, EC 1.3.1.9). Catalysed by enoyl-[acyl-carrier protein] reductase I: LFML04_1072. Alternatively: Hexanoyl-[acp] + NADP+ <=> trans-Hex-2-enoyl-[acp] + NADPH + H+ (R04956, EC 1.3.1.10). Catalysed by enoyl-[acyl-carrier protein] reductase I: LFML04_1072.
9. Hexanoyl-[acp] + Malonyl-[acyl-carrier protein] <=> 3-Oxooctanoyl-[acp]. Hexanoyl-[acp] + Malonyl-[acyl-carrier protein] <=> 3-Oxooctanoyl-[acp] + CO2 + Acyl-carrier protein (R04957, EC 2.3.1.179). Catalysed by 3-oxoacyl-[acyl-carrier-protein] synthase II: LFML04_2129.
10. 3-Oxooctanoyl-[acp] <=> (3R)-3-Hydroxyoctanoyl-[acyl-carrier protein]. (3R)-3-Hydroxyoctanoyl-[acyl-carrier protein] + NADP+ <=> 3-Oxooctanoyl-[acp] + NADPH + H+ (R04536, EC 1.1.1.100). Catalysed by 3-oxoacyl-[acyl-carrier protein] reductase: LFML04_2131.
11. (3R)-3-Hydroxyoctanoyl-[acyl-carrier protein] <=> trans-Oct-2-enoyl-[acp]. (3R)-3-Hydroxyoctanoyl-[acyl-carrier protein] <=> trans-Oct-2-enoyl-[acp] + H2O (R04537, EC 4.2.1.59). Catalysed by 3-hydroxyacyl-[acyl-carrier-protein] dehydratase: LFML04_1219.
12. trans-Oct-2-enoyl-[acp] <=> Octanoyl-[acp]. Octanoyl-[acp] + NAD+ <=> trans-Oct-2-enoyl-[acp] + NADH + H+ (R04958, EC 1.3.1.9). Catalysed by enoyl-[acyl-carrier protein] reductase I: LFML04_1072. Alternatively: Octanoyl-[acp] + NADP+ <=> trans-Oct-2-enoyl-[acp] + NADPH + H+ (R04959, EC 1.3.1.10). Catalysed by enoyl-[acyl-carrier protein] reductase I: LFML04_1072.
13. Octanoyl-[acp] + Malonyl-[acyl-carrier protein] <=> 3-Oxodecanoyl-[acp]. Octanoyl-[acp] + Malonyl-[acyl-carrier protein] <=> 3-Oxodecanoyl-[acp] + CO2 + Acyl-carrier protein (R04960, EC 2.3.1.179). Catalysed by 3-oxoacyl-[acyl-carrier-protein] synthase II: LFML04_2129.
14. 3-Oxodecanoyl-[acp] <=> (3R)-3-Hydroxydecanoyl-[acyl-carrier protein]. (3R)-3-Hydroxydecanoyl-[acyl-carrier protein] + NADP+ <=> 3-Oxodecanoyl-[acp] + NADPH (R04534, EC 1.1.1.100). Catalysed by 3-oxoacyl-[acyl-carrier protein] reductase: LFML04_2131.
15. (3R)-3-Hydroxydecanoyl-[acyl-carrier protein] <=> trans-Dec-2-enoyl-[acp]. (3R)-3-Hydroxydecanoyl-[acyl-carrier protein] <=> trans-Dec-2-enoyl-[acp] + H2O (R04535, EC 4.2.1.59). Catalysed by 3-hydroxyacyl-[acyl-carrier-protein] dehydratase: LFML04_1219.
16. trans-Dec-2-enoyl-[acp] <=> Decanoyl-[acp]. Decanoyl-[acp] + NAD+ <=> trans-Dec-2-enoyl-[acp] + NADH + H+ (R04961, EC 1.3.1.9). Catalysed by enoyl-[acyl-carrier protein] reductase I: LFML04_1072. Alternatively: Decanoyl-[acp] + NADP+ <=> trans-Dec-2-enoyl-[acp] + NADPH + H+ (R04962, EC 1.3.1.10). Catalysed by enoyl-[acyl-carrier protein] reductase I: LFML04_1072.
17. Decanoyl-[acp] + Malonyl-[acyl-carrier protein] <=> 3-Oxododecanoyl-[acp]. Decanoyl-[acp] + Malonyl-[acyl-carrier protein] <=> 3-Oxododecanoyl-[acp] + CO2 + Acyl-carrier protein (R04963, EC 2.3.1.179). Catalysed by 3-oxoacyl-[acyl-carrier-protein] synthase II: LFML04_2129.
18. 3-Oxododecanoyl-[acp] <=> (3R)-3-Hydroxydodecanoyl-[acyl-carrier protein]. (3R)-3-Hydroxydodecanoyl-[acyl-carrier protein] + NADP+ <=> 3-Oxododecanoyl-[acp] + NADPH + H+ (R04964, EC 1.1.1.100). Catalysed by 3-oxoacyl-[acyl-carrier protein] reductase: LFML04_2131.
19. (3R)-3-Hydroxydodecanoyl-[acyl-carrier protein] <=> trans-Dodec-2-enoyl-[acp]. (3R)-3-Hydroxydodecanoyl-[acyl-carrier protein] <=> trans-Dodec-2-enoyl-[acp] + H2O (R04965, EC 4.2.1.59). Catalysed by 3-hydroxyacyl-[acyl-carrier-protein] dehydratase: LFML04_1219.
20. trans-Dodec-2-enoyl-[acp] <=> Dodecanoyl-[acyl-carrier protein]. Dodecanoyl-[acyl-carrier protein] + NAD+ <=> trans-Dodec-2-enoyl-[acp] + NADH + H+ (R04724, EC 1.3.1.9). Catalysed by enoyl-[acyl-carrier protein] reductase I: LFML04_1072. Alternatively: Dodecanoyl-[acyl-carrier protein] + NADP+ <=> trans-Dodec-2-enoyl-[acp] + NADPH + H+ (R04725, EC 1.3.1.10). Catalysed by enoyl-[acyl-carrier protein] reductase I: LFML04_1072.
21. Dodecanoyl-[acyl-carrier protein] + Malonyl-[acyl-carrier protein] <=> 3-Oxotetradecanoyl-[acp]. Dodecanoyl-[acyl-carrier protein] + Malonyl-[acyl-carrier protein] <=> 3-Oxotetradecanoyl-[acp] + CO2 + Acyl-carrier protein (R04726, EC 2.3.1.179). Catalysed by 3-oxoacyl-[acyl-carrier-protein] synthase II: LFML04_2129.
22. 3-Oxotetradecanoyl-[acp] <=> (3R)-3-Hydroxytetradecanoyl-[acyl-carrier protein]. (3R)-3-Hydroxytetradecanoyl-[acyl-carrier protein] + NADP+ <=> 3-Oxotetradecanoyl-[acp] + NADPH + H+ (R04566, EC 1.1.1.100). Catalysed by 3-oxoacyl-[acyl-carrier protein] reductase: LFML04_2131.
23. (3R)-3-Hydroxytetradecanoyl-[acyl-carrier protein] <=> trans-Tetradec-2-enoyl-[acp]. (3R)-3-Hydroxytetradecanoyl-[acyl-carrier protein] <=> trans-Tetradec-2-enoyl-[acp] + H2O (R04568, EC 4.2.1.59). Catalysed by 3-hydroxyacyl-[acyl-carrier-protein] dehydratase: LFML04_1219.
24. trans-Tetradec-2-enoyl-[acp] <=> Tetradecanoyl-[acp]. Tetradecanoyl-[acp] + NAD+ <=> trans-Tetradec-2-enoyl-[acp] + NADH + H+ (R04966, EC 1.3.1.9). Catalysed by enoyl-[acyl-carrier protein] reductase I: LFML04_1072. Alternatively: Tetradecanoyl-[acp] + NADP+ <=> trans-Tetradec-2-enoyl-[acp] + NADPH + H+ (R04967, EC 1.3.1.10). Catalysed by enoyl-[acyl-carrier protein] reductase I: LFML04_1072.
25. Tetradecanoyl-[acp] + Malonyl-[acyl-carrier protein] <=> 3-Oxohexadecanoyl-[acp]. Tetradecanoyl-[acp] + Malonyl-[acyl-carrier protein] <=> 3-Oxohexadecanoyl-[acp] + CO2 + Acyl-carrier protein (R04968, EC 2.3.1.179). Catalysed by 3-oxoacyl-[acyl-carrier-protein] synthase II: LFML04_2129.
26. 3-Oxohexadecanoyl-[acp] <=> (3R)-3-Hydroxypalmitoyl-[acyl-carrier protein]. (3R)-3-Hydroxypalmitoyl-[acyl-carrier protein] + NADP+ <=> 3-Oxohexadecanoyl-[acp] + NADPH + H+ (R04543, EC 1.1.1.100). Catalysed by 3-oxoacyl-[acyl-carrier protein] reductase: LFML04_2131.
27. (3R)-3-Hydroxypalmitoyl-[acyl-carrier protein] <=> trans-Hexadec-2-enoyl-[acp]. (3R)-3-Hydroxypalmitoyl-[acyl-carrier protein] <=> trans-Hexadec-2-enoyl-[acp] + H2O (R04544, EC 4.2.1.59). Catalysed by 3-hydroxyacyl-[acyl-carrier-protein] dehydratase: LFML04_1219.
28. trans-Hexadec-2-enoyl-[acp] <=> Hexadecanoyl-[acp]. Hexadecanoyl-[acp] + NAD+ <=> trans-Hexadec-2-enoyl-[acp] + NADH + H+ (R04969, EC 1.3.1.9). Catalysed by enoyl-[acyl-carrier protein] reductase I: LFML04_1072. Alternatively: Hexadecanoyl-[acp] + NADP+ <=> trans-Hexadec-2-enoyl-[acp] + NADPH + H+ (R04970, EC 1.3.1.10). Catalysed by enoyl-[acyl-carrier protein] reductase I: LFML04_1072.

## Reaction sequence 2
1. beta-D-Glucose 6-phosphate <=> D-Glucono-1,5-lactone 6-phosphate. beta-D-Glucose 6-phosphate + NADP+ <=> D-Glucono-1,5-lactone 6-phosphate + NADPH + H+ (R02736, EC 1.1.1.363, 1.1.1.49). Catalysed by glucose-6-phosphate 1-dehydrogenase: LFML04_1630, LFML04_2120. Alternatively: beta-D-Glucose 6-phosphate + NAD+ <=> D-Glucono-1,5-lactone 6-phosphate + NADH + H+ (R10907, EC 1.1.1.363). Catalysed by glucose-6-phosphate 1-dehydrogenase: LFML04_1630, LFML04_2120.
2. D-Glucono-1,5-lactone 6-phosphate <=> 6-Phospho-D-gluconate. D-Glucono-1,5-lactone 6-phosphate + H2O <=> 6-Phospho-D-gluconate (R02035, EC 3.1.1.31). Catalysed by 6-phosphogluconolactonase: pgl (LFML04_1633).
3. 6-Phospho-D-gluconate <=> D-Ribulose 5-phosphate. 6-Phospho-D-gluconate + NADP+ <=> D-Ribulose 5-phosphate + CO2 + NADPH + H+ (R01528, EC 1.1.1.44). Catalysed by 6-phosphogluconate dehydrogenase: gnd (LFML04_2121). Alternatively: 6-Phospho-D-gluconate + NAD+ <=> D-Ribulose 5-phosphate + CO2 + NADH + H+ (R10221, EC 1.1.1.343). Catalysed by 6-phosphogluconate dehydrogenase: gnd.
4. D-Ribulose 5-phosphate <=> D-Xylulose 5-phosphate (R01529, EC 5.1.3.1). Catalysed by ribulose-phosphate 3-epimerase: rpe (LFML04_2370).
5. From the product of step 3: D-Ribulose 5-phosphate <=> D-Ribose 5-phosphate. D-Ribose 5-phosphate <=> D-Ribulose 5-phosphate (R01056, EC 5.3.1.6). Catalysed by ribose 5-phosphate isomerase B: LFML04_2335.
6. D-Ribose 5-phosphate + D-Xylulose 5-phosphate <=> Sedoheptulose 7-phosphate + D-Glyceraldehyde 3-phosphate. Sedoheptulose 7-phosphate + D-Glyceraldehyde 3-phosphate <=> D-Ribose 5-phosphate + D-Xylulose 5-phosphate (R01641, EC 2.2.1.1). Catalysed by transketolase: LFML04_1632.
7. Sedoheptulose 7-phosphate + D-Glyceraldehyde 3-phosphate <=> D-Erythrose 4-phosphate + D-Fructose 6-phosphate (R08575, EC 2.2.1.2). Catalysed by transaldolase / glucose-6-phosphate isomerase: LFML04_1631.
8. D-Erythrose 4-phosphate + D-Xylulose 5-phosphate <=> D-Fructose 6-phosphate + D-Glyceraldehyde 3-phosphate. D-Fructose 6-phosphate + D-Glyceraldehyde 3-phosphate <=> D-Erythrose 4-phosphate + D-Xylulose 5-phosphate (R01067, EC 2.2.1.1). Catalysed by transketolase: LFML04_1632.
9. D-Fructose 6-phosphate <=> alpha-D-Glucose 6-phosphate. alpha-D-Glucose 6-phosphate <=> D-Fructose 6-phosphate (R13199, EC 5.3.1.9). Catalysed by glucose-6-phosphate isomerase: pgi (LFML04_0994); transaldolase / glucose-6-phosphate isomerase: LFML04_1631.
10. alpha-D-Glucose 6-phosphate <=> beta-D-Glucose 6-phosphate (R02739, EC 5.3.1.9). Catalysed by glucose-6-phosphate isomerase: pgi; transaldolase / glucose-6-phosphate isomerase: LFML04_1631.

## Reaction sequence 3
1. Pyruvate <=> (S)-2-Acetolactate. (S)-2-Acetolactate + CO2 <=> 2 Pyruvate (R00226, EC 2.2.1.6). Catalysed by acetolactate synthase I/II/III large subunit: ilvB (LFML04_2537); acetolactate synthase I/III small subunit: ilvN (LFML04_2536).
2. (S)-2-Acetolactate <=> 3-Hydroxy-3-methyl-2-oxobutanoic acid (R05071, EC 1.1.1.86). Catalysed by ketol-acid reductoisomerase: LFML04_2535.
3. 3-Hydroxy-3-methyl-2-oxobutanoic acid => (R)-2,3-Dihydroxy-3-methylbutanoate. (R)-2,3-Dihydroxy-3-methylbutanoate + NADP+ <=> 3-Hydroxy-3-methyl-2-oxobutanoic acid + NADPH + H+ (R04440, EC 1.1.1.86). Catalysed by ketol-acid reductoisomerase: LFML04_2535.
Alternative to steps 2-3: (S)-2-Acetolactate => (R)-2,3-Dihydroxy-3-methylbutanoate. (R)-2,3-Dihydroxy-3-methylbutanoate + NADP+ <=> (S)-2-Acetolactate + NADPH + H+ (R04439, EC 1.1.1.86). Catalysed by ketol-acid reductoisomerase: LFML04_2535.
4. (R)-2,3-Dihydroxy-3-methylbutanoate <=> 3-Methyl-2-oxobutanoic acid. (R)-2,3-Dihydroxy-3-methylbutanoate <=> 3-Methyl-2-oxobutanoic acid + H2O (R04441, EC 4.2.1.9). Catalysed by dihydroxy-acid dehydratase: LFML04_1491, ilvD-1 (LFML04_1813), ilvD (LFML04_1815).
5. 3-Methyl-2-oxobutanoic acid <=> L-Valine. L-Valine + 2-Oxoglutarate <=> 3-Methyl-2-oxobutanoic acid + L-Glutamate (R01214, EC 2.6.1.42). Catalysed by branched-chain amino acid aminotransferase: ilvE (LFML04_0136), LFML04_0430.
6. New starting compound: 2-Oxobutanoate <=> (S)-2-Aceto-2-hydroxybutanoate. Pyruvate + 2-Oxobutanoate <=> (S)-2-Aceto-2-hydroxybutanoate + CO2 (R08648, EC 2.2.1.6). Catalysed by acetolactate synthase I/II/III large subunit: ilvB; acetolactate synthase I/III small subunit: ilvN.
7. (S)-2-Aceto-2-hydroxybutanoate <=> (R)-3-Hydroxy-3-methyl-2-oxopentanoate (R05069, EC 1.1.1.86). Catalysed by ketol-acid reductoisomerase: LFML04_2535.
8. (R)-3-Hydroxy-3-methyl-2-oxopentanoate => (R)-2,3-Dihydroxy-3-methylpentanoate. (R)-2,3-Dihydroxy-3-methylpentanoate + NADP+ <=> (R)-3-Hydroxy-3-methyl-2-oxopentanoate + NADPH + H+ (R05068, EC 1.1.1.86). Catalysed by ketol-acid reductoisomerase: LFML04_2535.
9. (R)-2,3-Dihydroxy-3-methylpentanoate <=> (S)-3-Methyl-2-oxopentanoic acid. (R)-2,3-Dihydroxy-3-methylpentanoate <=> (S)-3-Methyl-2-oxopentanoic acid + H2O (R05070, EC 4.2.1.9). Catalysed by dihydroxy-acid dehydratase: LFML04_1491, ilvD-1, ilvD.
10. (S)-3-Methyl-2-oxopentanoic acid <=> L-Isoleucine. L-Isoleucine + 2-Oxoglutarate <=> (S)-3-Methyl-2-oxopentanoic acid + L-Glutamate (R02199, EC 2.6.1.42). Catalysed by branched-chain amino acid aminotransferase: ilvE, LFML04_0430.

## Reaction sequence 4
1. 5-Phospho-alpha-D-ribose 1-diphosphate + L-Glutamine <=> 5-Phosphoribosylamine. 5-Phosphoribosylamine + Diphosphate + L-Glutamate <=> L-Glutamine + 5-Phospho-alpha-D-ribose 1-diphosphate + H2O (R01072, EC 2.4.2.14). Catalysed by amidophosphoribosyltransferase: purF (LFML04_1558).
2. 5-Phosphoribosylamine <=> 5'-Phosphoribosylglycinamide. ATP + 5-Phosphoribosylamine + Glycine <=> ADP + Orthophosphate + 5'-Phosphoribosylglycinamide (R04144, EC 6.3.4.13). Catalysed by phosphoribosylamine---glycine ligase: LFML04_1263.
3. 5'-Phosphoribosylglycinamide <=> 5'-Phosphoribosyl-N-formylglycinamide. 10-Formyltetrahydrofolate + 5'-Phosphoribosylglycinamide <=> Tetrahydrofolate + 5'-Phosphoribosyl-N-formylglycinamide (R04325, EC 2.1.2.2). Catalysed by phosphoribosylglycinamide formyltransferase 1: purN (LFML04_2123).
4. 5'-Phosphoribosyl-N-formylglycinamide <=> 2-(Formamido)-N1-(5'-phosphoribosyl)acetamidine. ATP + 5'-Phosphoribosyl-N-formylglycinamide + L-Glutamine + H2O <=> ADP + Orthophosphate + 2-(Formamido)-N1-(5'-phosphoribosyl)acetamidine + L-Glutamate (R04463, EC 6.3.5.3). Catalysed by phosphoribosylformylglycinamidine synthase subunit PurS: LFML04_1307; phosphoribosylformylglycinamidine synthase subunit PurQ / glutaminase: LFML04_1556; phosphoribosylformylglycinamidine synthase subunit PurL: LFML04_1557.
5. 2-(Formamido)-N1-(5'-phosphoribosyl)acetamidine <=> Aminoimidazole ribotide. ATP + 2-(Formamido)-N1-(5'-phosphoribosyl)acetamidine <=> ADP + Orthophosphate + Aminoimidazole ribotide (R04208, EC 6.3.3.1). Catalysed by phosphoribosylformylglycinamidine cyclo-ligase: LFML04_2124.
6. Aminoimidazole ribotide <=> 5-Carboxyamino-1-(5-phospho-D-ribosyl)imidazole. ATP + Aminoimidazole ribotide + HCO3- <=> ADP + Orthophosphate + 5-Carboxyamino-1-(5-phospho-D-ribosyl)imidazole (R07404, EC 6.3.4.18). Catalysed by 5-(carboxyamino)imidazole ribonucleotide synthase: purK (LFML04_1395).
7. 5-Carboxyamino-1-(5-phospho-D-ribosyl)imidazole <=> 1-(5-Phospho-D-ribosyl)-5-amino-4-imidazolecarboxylate (R07405, EC 5.4.99.18). Catalysed by 5-(carboxyamino)imidazole ribonucleotide mutase: LFML04_1396.
8. 1-(5-Phospho-D-ribosyl)-5-amino-4-imidazolecarboxylate <=> 1-(5'-Phosphoribosyl)-5-amino-4-(N-succinocarboxamide)-imidazole. ATP + 1-(5-Phospho-D-ribosyl)-5-amino-4-imidazolecarboxylate + L-Aspartate <=> ADP + Orthophosphate + 1-(5'-Phosphoribosyl)-5-amino-4-(N-succinocarboxamide)-imidazole (R04591, EC 6.3.2.6). Catalysed by phosphoribosylaminoimidazole-succinocarboxamide synthase: purC (LFML04_1306).
9. 1-(5'-Phosphoribosyl)-5-amino-4-(N-succinocarboxamide)-imidazole <=> 1-(5'-Phosphoribosyl)-5-amino-4-imidazolecarboxamide. 1-(5'-Phosphoribosyl)-5-amino-4-(N-succinocarboxamide)-imidazole <=> Fumarate + 1-(5'-Phosphoribosyl)-5-amino-4-imidazolecarboxamide (R04559, EC 4.3.2.2). Catalysed by adenylosuccinate lyase: purB (LFML04_1305).
10. 1-(5'-Phosphoribosyl)-5-amino-4-imidazolecarboxamide <=> 1-(5'-Phosphoribosyl)-5-formamido-4-imidazolecarboxamide. 10-Formyltetrahydrofolate + 1-(5'-Phosphoribosyl)-5-amino-4-imidazolecarboxamide <=> Tetrahydrofolate + 1-(5'-Phosphoribosyl)-5-formamido-4-imidazolecarboxamide (R04560, EC 2.1.2.3). Catalysed by phosphoribosylaminoimidazolecarboxamide formyltransferase / IMP cyclohydrolase: purH (LFML04_1262).
11. 1-(5'-Phosphoribosyl)-5-formamido-4-imidazolecarboxamide <=> IMP. IMP + H2O <=> 1-(5'-Phosphoribosyl)-5-formamido-4-imidazolecarboxamide (R01127, EC 3.5.4.10). Catalysed by phosphoribosylaminoimidazolecarboxamide formyltransferase / IMP cyclohydrolase: purH.

## Reaction sequence 5
1. L-Glutamate <=> L-Glutamyl-tRNA(Glu). tRNA(Glu) + L-Glutamate + ATP <=> L-Glutamyl-tRNA(Glu) + Diphosphate + AMP (R05578, EC 6.1.1.17). Catalysed by glutamyl-tRNA synthetase: gltX (LFML04_2410).
2. L-Glutamyl-tRNA(Glu) <=> (S)-4-Amino-5-oxopentanoate. L-Glutamyl-tRNA(Glu) + NADPH + H+ <=> (S)-4-Amino-5-oxopentanoate + tRNA(Glu) + NADP+ (R04109, EC 1.2.1.70). Catalysed by glutamyl-tRNA reductase: hemA (LFML04_1982).
3. (S)-4-Amino-5-oxopentanoate <=> 5-Aminolevulinate. 5-Aminolevulinate <=> (S)-4-Amino-5-oxopentanoate (R02272, EC 5.4.3.8). Catalysed by glutamate-1-semialdehyde 2,1-aminomutase: LFML04_2427.
4. 5-Aminolevulinate <=> Porphobilinogen. 2 5-Aminolevulinate <=> Porphobilinogen + 2 H2O (R00036, EC 4.2.1.24). Catalysed by porphobilinogen synthase: LFML04_1986.
5. Porphobilinogen <=> Hydroxymethylbilane. 4 Porphobilinogen + H2O <=> Hydroxymethylbilane + 4 Ammonia (R00084, EC 2.5.1.61). Catalysed by hydroxymethylbilane synthase: hemC (LFML04_1983).
6. Hydroxymethylbilane <=> Uroporphyrinogen III. Hydroxymethylbilane <=> Uroporphyrinogen III + H2O (R03165, EC 4.2.1.75). Catalysed by uroporphyrinogen III methyltransferase / synthase: LFML04_1985.
7. Uroporphyrinogen III <=> Coproporphyrinogen III. Uroporphyrinogen III <=> Coproporphyrinogen III + 4 CO2 (R03197, EC 4.1.1.37). Catalysed by uroporphyrinogen decarboxylase: hemE (LFML04_0867).
8. Coproporphyrinogen III <=> Protoporphyrinogen IX. Coproporphyrinogen III + 2 S-Adenosyl-L-methionine <=> Protoporphyrinogen IX + 2 CO2 + 2 L-Methionine + 2 5'-Deoxyadenosine (R06895, EC 1.3.98.3). Catalysed by oxygen-independent coproporphyrinogen III oxidase: hemN (LFML04_0868).
9. Protoporphyrinogen IX <=> Protoporphyrin. Protoporphyrinogen IX + 3 Oxygen <=> Protoporphyrin + 3 Hydrogen peroxide (R03222, EC 1.3.3.4). Catalysed by protoporphyrinogen/coproporphyrinogen III oxidase: hemG (LFML04_1647).
10. Protoporphyrin <=> Heme. Protoporphyrin + Fe2+ <=> Heme + 2 H+ (R00310, EC 4.98.1.1). Catalysed by protoporphyrin/coproporphyrin ferrochelatase: hemH (LFML04_1275).

## Reaction sequence 6
1. L-Aspartate <=> 4-Phospho-L-aspartate. ATP + L-Aspartate <=> ADP + 4-Phospho-L-aspartate (R00480, EC 2.7.2.4). Catalysed by aspartate kinase: LFML04_1289.
2. 4-Phospho-L-aspartate <=> L-Aspartate 4-semialdehyde. L-Aspartate 4-semialdehyde + Orthophosphate + NADP+ <=> 4-Phospho-L-aspartate + NADPH + H+ (R02291, EC 1.2.1.11). Catalysed by aspartate-semialdehyde dehydrogenase: asd (LFML04_2530).
3. L-Aspartate 4-semialdehyde <=> (2S,4S)-4-Hydroxy-2,3,4,5-tetrahydrodipicolinate. L-Aspartate 4-semialdehyde + Pyruvate <=> (2S,4S)-4-Hydroxy-2,3,4,5-tetrahydrodipicolinate + H2O (R10147, EC 4.3.3.7). Catalysed by 4-hydroxy-tetrahydrodipicolinate synthase: LFML04_2315.
4. (2S,4S)-4-Hydroxy-2,3,4,5-tetrahydrodipicolinate <=> 2,3,4,5-Tetrahydrodipicolinate. 2,3,4,5-Tetrahydrodipicolinate + NAD+ + H2O <=> (2S,4S)-4-Hydroxy-2,3,4,5-tetrahydrodipicolinate + NADH + H+ (R04198, EC 1.17.1.8). Catalysed by 4-hydroxy-tetrahydrodipicolinate reductase: LFML04_2314. Alternatively: 2,3,4,5-Tetrahydrodipicolinate + NADP+ + H2O <=> (2S,4S)-4-Hydroxy-2,3,4,5-tetrahydrodipicolinate + NADPH + H+ (R04199, EC 1.17.1.8). Catalysed by 4-hydroxy-tetrahydrodipicolinate reductase: LFML04_2314.
5. 2,3,4,5-Tetrahydrodipicolinate <=> LL-2,6-Diaminoheptanedioate. LL-2,6-Diaminoheptanedioate + 2-Oxoglutarate <=> 2,3,4,5-Tetrahydrodipicolinate + L-Glutamate + H2O (R07613, EC 2.6.1.83). Catalysed by LL-diaminopimelate aminotransferase: LFML04_0267.
6. LL-2,6-Diaminoheptanedioate <=> meso-2,6-Diaminoheptanedioate (R02735, EC 5.1.1.7). Catalysed by diaminopimelate epimerase: LFML04_0196.
7. meso-2,6-Diaminoheptanedioate <=> L-Lysine. meso-2,6-Diaminoheptanedioate <=> L-Lysine + CO2 (R00451, EC 4.1.1.20). Catalysed by diaminopimelate decarboxylase: LFML04_2317.

## Reaction sequence 7
1. GTP <=> Formamidopyrimidine nucleoside triphosphate. GTP + H2O <=> Formamidopyrimidine nucleoside triphosphate (R00428, EC 3.5.4.16). Catalysed by GTP cyclohydrolase IA: folE (LFML04_1468).
2. Formamidopyrimidine nucleoside triphosphate <=> 2,5-Diaminopyrimidine nucleoside triphosphate. Formamidopyrimidine nucleoside triphosphate + H2O <=> 2,5-Diaminopyrimidine nucleoside triphosphate + Formate (R05046, EC 3.5.4.16). Catalysed by GTP cyclohydrolase IA: folE.
3. 2,5-Diaminopyrimidine nucleoside triphosphate <=> 2,5-Diamino-6-(5'-triphosphoryl-3',4'-trihydroxy-2'-oxopentyl)-amino-4-oxopyrimidine (R05048, EC 3.5.4.16). Catalysed by GTP cyclohydrolase IA: folE.
4. 2,5-Diamino-6-(5'-triphosphoryl-3',4'-trihydroxy-2'-oxopentyl)-amino-4-oxopyrimidine <=> 7,8-Dihydroneopterin 3'-triphosphate. 7,8-Dihydroneopterin 3'-triphosphate + H2O <=> 2,5-Diamino-6-(5'-triphosphoryl-3',4'-trihydroxy-2'-oxopentyl)-amino-4-oxopyrimidine (R04639, EC 3.5.4.16). Catalysed by GTP cyclohydrolase IA: folE.
5. 7,8-Dihydroneopterin 3'-triphosphate <=> 6-Carboxy-5,6,7,8-tetrahydropterin. 7,8-Dihydroneopterin 3'-triphosphate + H2O <=> 6-Carboxy-5,6,7,8-tetrahydropterin + Acetaldehyde + Triphosphate (R09959, EC 4.1.2.50). Catalysed by 6-pyruvoyltetrahydropterin/6-carboxytetrahydropterin synthase: LFML04_0117.
6. 6-Carboxy-5,6,7,8-tetrahydropterin <=> 7-Carboxy-7-carbaguanine. 6-Carboxy-5,6,7,8-tetrahydropterin <=> 7-Carboxy-7-carbaguanine + Ammonia (R10002, EC 4.3.99.3). Catalysed by 7-carboxy-7-deazaguanine synthase: LFML04_0007.
7. 7-Carboxy-7-carbaguanine <=> 7-Cyano-7-carbaguanine. 2 ATP + Ammonia + 7-Carboxy-7-carbaguanine <=> 2 AMP + 2 Diphosphate + 7-Cyano-7-carbaguanine (R09978, EC 6.3.4.20). Catalysed by 7-cyano-7-deazaguanine synthase: exsB (LFML04_0008).
8. 7-Cyano-7-carbaguanine <=> 7-Aminomethyl-7-carbaguanine. 7-Aminomethyl-7-carbaguanine + 2 NADP+ <=> 7-Cyano-7-carbaguanine + 2 NADPH + 2 H+ (R07605, EC 1.7.1.13). Catalysed by 7-cyano-7-deazaguanine reductase: queF (LFML04_1149).

## Reaction sequence 8
1. D-Fructose 6-phosphate <=> D-Glucosamine 6-phosphate. L-Glutamine + D-Fructose 6-phosphate <=> L-Glutamate + D-Glucosamine 6-phosphate (R00768, EC 2.6.1.16). Catalysed by glutamine---fructose-6-phosphate transaminase (isomerizing): LFML04_0807, LFML04_2070.
2. D-Glucosamine 6-phosphate <=> alpha-D-Glucosamine 1-phosphate. alpha-D-Glucosamine 1-phosphate <=> D-Glucosamine 6-phosphate (R02060, EC 5.4.2.10). Catalysed by phosphoglucosamine mutase: LFML04_2043.
3. alpha-D-Glucosamine 1-phosphate <=> N-Acetyl-alpha-D-glucosamine 1-phosphate. Acetyl-CoA + alpha-D-Glucosamine 1-phosphate <=> CoA + N-Acetyl-alpha-D-glucosamine 1-phosphate (R05332, EC 2.3.1.157). Catalysed by bifunctional UDP-N-acetylglucosamine pyrophosphorylase / glucosamine-1-phosphate N-acetyltransferase: glmU (LFML04_2071).
4. N-Acetyl-alpha-D-glucosamine 1-phosphate <=> UDP-N-acetyl-alpha-D-glucosamine. UTP + N-Acetyl-alpha-D-glucosamine 1-phosphate <=> Diphosphate + UDP-N-acetyl-alpha-D-glucosamine (R00416, EC 2.7.7.23). Catalysed by bifunctional UDP-N-acetylglucosamine pyrophosphorylase / glucosamine-1-phosphate N-acetyltransferase: glmU.
5. UDP-N-acetyl-alpha-D-glucosamine <=> UDP-N-acetyl-3-(1-carboxyvinyl)-D-glucosamine. Phosphoenolpyruvate + UDP-N-acetyl-alpha-D-glucosamine <=> UDP-N-acetyl-3-(1-carboxyvinyl)-D-glucosamine + Orthophosphate (R00660, EC 2.5.1.7). Catalysed by UDP-N-acetylglucosamine 1-carboxyvinyltransferase: LFML04_2234.
6. UDP-N-acetyl-3-(1-carboxyvinyl)-D-glucosamine <=> UDP-N-acetylmuramate. UDP-N-acetylmuramate + NAD+ <=> UDP-N-acetyl-3-(1-carboxyvinyl)-D-glucosamine + NADH + H+ (R03191, EC 1.3.1.98). Catalysed by UDP-N-acetylmuramate dehydrogenase: LFML04_0842. Alternatively: UDP-N-acetylmuramate + NADP+ <=> UDP-N-acetyl-3-(1-carboxyvinyl)-D-glucosamine + NADPH + H+ (R03192, EC 1.3.1.98). Catalysed by UDP-N-acetylmuramate dehydrogenase: LFML04_0842.

## Reaction sequence 9
1. Chorismate <=> Anthranilate. Chorismate + Ammonia <=> Anthranilate + Pyruvate + H2O (R00985, EC 4.1.3.27). Catalysed by anthranilate synthase component I: LFML04_1947; anthranilate synthase component II: LFML04_1946. Alternatively: Chorismate + L-Glutamine <=> Anthranilate + Pyruvate + L-Glutamate (R00986, EC 4.1.3.27). Catalysed by anthranilate synthase component I: LFML04_1947; anthranilate synthase component II: LFML04_1946.
2. Anthranilate <=> N-(5-Phospho-D-ribosyl)anthranilate. N-(5-Phospho-D-ribosyl)anthranilate + Diphosphate <=> Anthranilate + 5-Phospho-alpha-D-ribose 1-diphosphate (R01073, EC 2.4.2.18). Catalysed by anthranilate phosphoribosyltransferase: trpD (LFML04_1945).
3. N-(5-Phospho-D-ribosyl)anthranilate <=> 1-(2-Carboxyphenylamino)-1-deoxy-D-ribulose 5-phosphate (R03509, EC 5.3.1.24). Catalysed by phosphoribosylanthranilate isomerase: LFML04_1943.
4. 1-(2-Carboxyphenylamino)-1-deoxy-D-ribulose 5-phosphate <=> Indoleglycerol phosphate. 1-(2-Carboxyphenylamino)-1-deoxy-D-ribulose 5-phosphate <=> Indoleglycerol phosphate + CO2 + H2O (R03508, EC 4.1.1.48). Catalysed by indole-3-glycerol phosphate synthase: trpC (LFML04_1944).
5. Indoleglycerol phosphate <=> L-Tryptophan. L-Serine + Indoleglycerol phosphate <=> L-Tryptophan + D-Glyceraldehyde 3-phosphate + H2O (R02722, EC 4.2.1.20). Catalysed by tryptophan synthase alpha chain: LFML04_1941; tryptophan synthase beta chain: trpB (LFML04_1942).

## Reaction sequence 10
1. L-Aspartate <=> 4-Phospho-L-aspartate. Reaction R00480 (LFML04_1289), as in step 1 of reaction sequence 6.
2. 4-Phospho-L-aspartate <=> L-Aspartate 4-semialdehyde. Reaction R02291 (asd), as in step 2 of reaction sequence 6.
3. L-Aspartate 4-semialdehyde <=> L-Homoserine. L-Homoserine + NAD+ <=> L-Aspartate 4-semialdehyde + NADH + H+ (R01773, EC 1.1.1.3). Catalysed by homoserine dehydrogenase: LFML04_1286. Alternatively: L-Homoserine + NADP+ <=> L-Aspartate 4-semialdehyde + NADPH + H+ (R01775, EC 1.1.1.3). Catalysed by homoserine dehydrogenase: LFML04_1286.
4. L-Homoserine <=> O-Phospho-L-homoserine. ATP + L-Homoserine <=> ADP + O-Phospho-L-homoserine (R01771, EC 2.7.1.39). Catalysed by homoserine kinase: thrB (LFML04_1969).
5. O-Phospho-L-homoserine <=> L-Threonine. O-Phospho-L-homoserine + H2O <=> L-Threonine + Orthophosphate (R01466, EC 4.2.3.1). Catalysed by threonine synthase: thrC_1 (LFML04_0889), thrC2 (LFML04_1287).

## Reaction sequence 11
1. D-Glucose 1-phosphate <=> ADP-glucose. ATP + D-Glucose 1-phosphate <=> Diphosphate + ADP-glucose (R00948, EC 2.7.7.27). Catalysed by glucose-1-phosphate adenylyltransferase: LFML04_2394.
2. ADP-glucose <=> Amylose. ADP-glucose + Amylose <=> ADP + Amylose (R02421, EC 2.4.1.21). Catalysed by starch synthase: LFML04_1405.
3. Amylose <=> Starch (R02110, EC 2.4.1.18). Catalysed by 1,4-alpha-glucan branching enzyme: LFML04_2389.
4. Starch <=> Maltodextrin. Starch + n H2O <=> (n+1) Maltodextrin (R11261, EC 3.2.1.68). Catalysed by isoamylase: LFML04_2195.
5. Maltodextrin <=> 1-alpha-D-[(1->4)-alpha-D-Glucosyl](n-1)-alpha-D-glucopyranoside (R01824, EC 5.4.99.15). Catalysed by (1->4)-alpha-D-glucan 1-alpha-D-glucosylmutase: LFML04_0733.
6. 1-alpha-D-[(1->4)-alpha-D-Glucosyl](n-1)-alpha-D-glucopyranoside <=> alpha,alpha-Trehalose. 1-alpha-D-[(1->4)-alpha-D-Glucosyl](n-1)-alpha-D-glucopyranoside + H2O <=> alpha,alpha-Trehalose + Maltodextrin (R11256, EC 3.2.1.141). Catalysed by maltooligosyltrehalose trehalohydrolase: LFML04_0732.

## Reaction sequence 12
1. L-Glutamate <=> N-Acetyl-L-glutamate. Acetyl-CoA + L-Glutamate <=> CoA + N-Acetyl-L-glutamate (R00259, EC 2.3.1.1). Catalysed by glutamate N-acetyltransferase / amino-acid N-acetyltransferase: argJ (LFML04_2353); amino-acid N-acetyltransferase: argA (LFML04_2115).
2. N-Acetyl-L-glutamate <=> N-Acetyl-L-glutamate 5-phosphate. ATP + N-Acetyl-L-glutamate <=> ADP + N-Acetyl-L-glutamate 5-phosphate (R02649, EC 2.7.2.8). Catalysed by acetylglutamate kinase: LFML04_0285.
3. N-Acetyl-L-glutamate 5-phosphate <=> N-Acetyl-L-glutamate 5-semialdehyde. N-Acetyl-L-glutamate 5-semialdehyde + Orthophosphate + NADP+ <=> N-Acetyl-L-glutamate 5-phosphate + NADPH + H+ (R03443, EC 1.2.1.38). Catalysed by N-acetyl-gamma-glutamyl-phosphate reductase: argC (LFML04_2354).
4. N-Acetyl-L-glutamate 5-semialdehyde <=> N-Acetylornithine. N-Acetylornithine + 2-Oxoglutarate <=> N-Acetyl-L-glutamate 5-semialdehyde + L-Glutamate (R02283, EC 2.6.1.11). Catalysed by acetylornithine/N-succinyldiaminopimelate aminotransferase: LFML04_2321.
5. N-Acetylornithine <=> L-Ornithine. N-Acetylornithine + L-Glutamate <=> L-Ornithine + N-Acetyl-L-glutamate (R02282, EC 2.3.1.35). Catalysed by glutamate N-acetyltransferase / amino-acid N-acetyltransferase: argJ.

## Reaction sequence 13
1. IMP <=> Xanthosine 5'-phosphate. IMP + NAD+ + H2O <=> Xanthosine 5'-phosphate + NADH + H+ (R01130, EC 1.1.1.205). Catalysed by IMP dehydrogenase: guaB (LFML04_1893).
2. Xanthosine 5'-phosphate <=> GMP. ATP + Xanthosine 5'-phosphate + Ammonia <=> AMP + Diphosphate + GMP (R01230, EC 6.3.5.2). Catalysed by GMP synthase (glutamine-hydrolysing): LFML04_1446, LFML04_1894. Alternatively: ATP + Xanthosine 5'-phosphate + L-Glutamine + H2O <=> AMP + Diphosphate + GMP + L-Glutamate (R01231, EC 6.3.5.2). Catalysed by GMP synthase (glutamine-hydrolysing): LFML04_1446, LFML04_1894.
3. GMP <=> GDP. ATP + GMP <=> ADP + GDP (R00332, EC 2.7.4.8). Catalysed by guanylate kinase: LFML04_1516.
4. GDP <=> GTP. ATP + GDP <=> ADP + GTP (R00330, EC 2.7.4.6). Catalysed by nucleoside-diphosphate kinase: LFML04_1451.

## Reaction sequence 14
1. UMP <=> UDP. ATP + UMP <=> ADP + UDP (R00158, EC 2.7.4.22). Catalysed by uridylate kinase: LFML04_2350.
2. UDP <=> UTP. ATP + UDP <=> ADP + UTP (R00156, EC 2.7.4.6). Catalysed by nucleoside-diphosphate kinase: LFML04_1451.
3. UTP <=> CTP. ATP + UTP + Ammonia <=> ADP + Orthophosphate + CTP (R00571, EC 6.3.4.2). Catalysed by CTP synthase: LFML04_1866. Alternatively: ATP + UTP + L-Glutamine + H2O <=> ADP + Orthophosphate + CTP + L-Glutamate (R00573, EC 6.3.4.2). Catalysed by CTP synthase: LFML04_1866.
4. CTP <=> CDP. ATP + CDP <=> ADP + CTP (R00570, EC 2.7.4.6). Catalysed by nucleoside-diphosphate kinase: LFML04_1451.

## Reaction sequence 15
1. L-Aspartate <=> 4-Phospho-L-aspartate. Reaction R00480 (LFML04_1289), as in step 1 of reaction sequence 6.

The pathway described above: Metabolic pathways - Leptospirillum ferriphilum ML-04
KEGG pathway lfi01100
Class: Pathway map
